17453 (SBRG/Pseudomonas_putida_GEMs): Aromatic Compounds Degradation, Phenylacetyl CoA Catabolom
Organism: an organism or community that the file does not name
5 reactions and 7 genes.
The model file names no subsystems; reactions are grouped by the subsystem or pathway that their identifiers have in BiGG, VMH, KEGG or MetaCyc, so a group may be only a fragment of its pathway.

reaction | equation | compartment | EC | gene rule | PMID
PPYRDC: Phenylpyruvate decarboxylase | H+ + Phenylpyruvate -> CO2 + Phenylacetaldehyde | cytosol | 4.1.1.-, 4.1.1.43 | - | - Closed in the default model.
CYO4pp: cytochrome c reductase pqq dependent | 2 Ferricytochrome c [cytosol] + Reduced pyrroloquinoline-quinone [compartment p] -> 2 Ferrocytochrome c [cytosol] + Pyrroloquinoline-quinone [compartment p] | several | 1.10.2.2 | PP_2675 | -
GLYCOLDHpp: glycol dehydrogenase forward rxn ethanol acetaldehyde | Glycol + Pyrroloquinoline-quinone -> Glycolaldehyde + Reduced pyrroloquinoline-quinone | compartment p | - | PP_2674 or PP_2679 | -
PEAMNO2pp: Phenethylamine pqq oxidoreductase deaminating | H2O + Phenethylamine + Pyrroloquinoline-quinone -> Ammonium + Phenylacetaldehyde + Reduced pyrroloquinoline-quinone | compartment p | 1.4.99.4 | PP_3462 and PP_3461 and PP_3460 and PP_3459 | -
PEAOpp: PhenylethylalcoholPQQ oxidoreductase | Phenylethyl alcohol + Pyrroloquinoline-quinone -> Phenylacetaldehyde + Reduced pyrroloquinoline-quinone | compartment p | 1.1.1.90 | PP_2674 or PP_2679 | -

Genes: PP_2675, PP_2674, PP_2679, PP_3462, PP_3461, PP_3460, PP_3459